One subsystem of AGORA2 Streptococcus sanguinis SK355, a genome-scale metabolic model of Streptococcus sanguinis SK355, version 2.01: 16 reactions and 1 gene.

reaction | equation | compartment | EC | gene rule | PMID
Chorismate pyruvate lyase | chorismate → 4-hydroxybenzoate + Pyruvate | cytosol | 4.1.3.40 | - | -
Hydroxybenzoate octaprenyltransferase | 4-hydroxybenzoate + all-trans-Octaprenyl diphosphate → 3-Octaprenyl-4-hydroxybenzoate + Diphosphate | cytosol | 2.5.1.39 | - | -
Octaprenyl-hydroxybenzoate decarboxylase | 3-Octaprenyl-4-hydroxybenzoate + H+ → 2-Octaprenylphenol + CO2 | cytosol | 4.1.1.- | - | -
2-Octaprenylphenol hydroxylase (anaerobic) | 2-Octaprenylphenol + 2 ATP + 3 H2O + NAD+ → 2-Octaprenyl-6-hydroxyphenol + 2 ADP + 3 H+ + NADH + 2 phosphate | cytosol | - | - | -
2-octaprenyl-6-hydroxyphenol methylase | 2-Octaprenyl-6-hydroxyphenol + S-Adenosyl-L-methionine → 2-Octaprenyl-6-methoxyphenol + S-Adenosyl-L-homocysteine + H+ | cytosol | 2.1.1.222, 2.1.1.64 | - | -
2-octaprenyl-6-methoxyphenol hydroxylase (anaerobic) | 2-Octaprenyl-6-methoxyphenol + 2 ATP + 3 H2O + NAD+ → 2-Octaprenyl-6-methoxy-1,4-benzoquinol + 2 ADP + 3 H+ + NADH + 2 phosphate | cytosol | 1.14.13.- | - | -
2-Octaprenyl-6-methoxy-benzoquinol methylase | 2-Octaprenyl-6-methoxy-1,4-benzoquinol + S-Adenosyl-L-methionine → 2-Octaprenyl-3-methyl-6-methoxy- 1,4-benzoquinol + S-Adenosyl-L-homocysteine + H+ | cytosol | 2.1.1.201 | - | -
2-Octaprenyl-3-methyl-6-methoxy-1,4-benzoquinol hydroxylase (anaerobic) | 2-Octaprenyl-3-methyl-6-methoxy- 1,4-benzoquinol + 2 ATP + 3 H2O + NAD+ → 2-Octaprenyl-3-methyl-5-hydroxy-6-methoxy-1,4-benzoquinol + 2 ADP + 3 H+ + NADH + 2 phosphate | cytosol | 1.14.13.- | - | -
3-Dimethylubiquinonol 3-methyltransferase | 2-Octaprenyl-3-methyl-5-hydroxy-6-methoxy-1,4-benzoquinol + S-Adenosyl-L-methionine → S-Adenosyl-L-homocysteine + H+ + Ubiquinol-8 | cytosol | 2.1.1.64 | - | -
S-adenosylmethione:2-demthylmenaquinone methyltransferase (menaquinone 8) | 2-Demethylmenaquinone 8 + S-Adenosyl-L-methionine ⇌ S-Adenosyl-L-homocysteine + H+ + Menaquinone 8 | cytosol | - | 888816.3.832.peg | -
2 succinyl 6 hydroxy 2 4 cyclohexadiene 1 carboxylate synthase | 2-Oxoglutarate + H+ + Isochorismate ⇌ 2-Succinyl-6-hydroxy-2,4-cyclohexadiene-1-carboxylate + CO2 + Pyruvate | cytosol | 4.2.99.20, 2.2.1.9 | - | -
O-succinylbenzoate-CoA synthase | 2-Succinyl-6-hydroxy-2,4-cyclohexadiene-1-carboxylate → H2O + o-Succinylbenzoate | cytosol | 4.2.1.- | - | -
o-succinylbenzoate-CoA ligase | ATP + CoA + o-Succinylbenzoate → AMP + Diphosphate + O-Succinylbenzoyl-CoA | cytosol | 6.2.1.26 | - | -
naphthoate synthase | O-Succinylbenzoyl-CoA → CoA + 1,4-Dihydroxy-2-naphthoate | cytosol | 4.1.3.36 | - | -
1,4-dihydroxy-2-naphthoate octaprenyltransferase | 1,4-Dihydroxy-2-naphthoate + all-trans-Octaprenyl diphosphate → 2-Demethylmenaquinone 8 + CO2 + H+ + Diphosphate | cytosol | - | - | -
isochorismate synthase | chorismate ⇌ Isochorismate | cytosol | 5.4.99.6 | - | -

Subsystem: Ubiquinone and other terpenoid-quinone biosynthesis